One subsystem of Enterobacter-Hormaechei (paromita98/RECONSTRUCTION-OF-GENOME-SCALE-METABOLIC-MODEL), a genome-scale metabolic model of Enterobacter hormaechei: 8 reactions and 9 genes.

1. glycerol-3-phosphate dehydrogenase (menaquinone 7), EC 1.1.5.3
   Glycerol-3-phosphate + Menaquinone 7 → Glycerone-phosphate + mql7  (cytosol)
   Genes: NZ_CP035385_1_3252181_3253797 and NZ_CP035385_1_3253799_3254974 and NZ_CP035385_1_3255013_3256179

2. sn-glycerol 3-phosphate:ubiquinone-8 oxidoreductase, EC 1.1.5.3
   Glycerol-3-phosphate + Ubiquinone-8 → Glycerone-phosphate + Ubiquinol-8  (cytosol)
   Genes: NZ_CP035385_1_3252181_3253797 and NZ_CP035385_1_3253799_3254974 and NZ_CP035385_1_3255013_3256179

3. glycerol-3-phosphate dehydrogenase (menaquinone-8), EC 1.1.5.3
   Glycerol-3-phosphate + Menaquinone 8 → Glycerone-phosphate + Menaquinol 8  (cytosol)
   Genes: NZ_CP035385_1_3252181_3253797 and NZ_CP035385_1_3253799_3254974 and NZ_CP035385_1_3255013_3256179

4. anaerobic glycerol-3-phosphate dehydrogenase, EC 1.1.5.3
   Glycerol-3-phosphate + 2-Demethylmenaquinone 8 → Glycerone-phosphate + 2-Demethylmenaquinol 8  (cytosol)
   Genes: NZ_CP035385_1_3252181_3253797 and NZ_CP035385_1_3253799_3254974 and NZ_CP035385_1_3255013_3256179

5. NarA, EC 1.7.5.1
   Nitrate + Ubiquinol-8 → H2O + Nitrite + Ubiquinone-8  (cytosol)
   Genes: (NZ_CP035385_1_2441293_2445030 or NZ_CP035385_1_2666651_2662911) and (NZ_CP035385_1_2445030_2446544 or NZ_CP035385_1_2662911_2661382) and (NZ_CP035385_1_2447266_2447943 or NZ_CP035385_1_2660672_2659995)

6. glycerol-3-phosphate dehydrogenase (methylmenaquinone 7), EC 1.1.5.3
   Glycerol-3-phosphate + methylmenaquinone 7 → Glycerone-phosphate + methymenaquinol 7  (cytosol)
   Genes: NZ_CP035385_1_3252181_3253797 and NZ_CP035385_1_3253799_3254974 and NZ_CP035385_1_3255013_3256179

7. sn-glycerol 3-phosphate:ubiquinone oxidoreductase, EC 1.1.5.3
   Glycerol-3-phosphate + Q → Glycerone-phosphate + QH2  (cytosol)
   Genes: NZ_CP035385_1_3252181_3253797 and NZ_CP035385_1_3253799_3254974 and NZ_CP035385_1_3255013_3256179

8. sn-glycerol 3-phosphate:quinone oxidoreductase, EC 1.1.5.3
   Glycerol-3-phosphate + Chinone → Glycerone-phosphate + Quinol  (cytosol)
   Genes: NZ_CP035385_1_3252181_3253797 and NZ_CP035385_1_3253799_3254974 and NZ_CP035385_1_3255013_3256179

Genes: NZ_CP035385_1_3252181_3253797, NZ_CP035385_1_3253799_3254974, NZ_CP035385_1_3255013_3256179, NZ_CP035385_1_2441293_2445030, NZ_CP035385_1_2666651_2662911, NZ_CP035385_1_2445030_2446544, NZ_CP035385_1_2662911_2661382, NZ_CP035385_1_2447266_2447943, NZ_CP035385_1_2660672_2659995

Subsystem: nitrate reduction IX (dissimilatory)